A KEGG organism pathway
Organism: Legionella hackeliae (Prokaryotes > Bacteria > other Gammaproteobacteria > Legionella) (part 1 of 2)
Derived from the reference map by orthology, which does not show that the pathway is active here.

Reaction sequence 1 (genes listed for only part of it)
1. Oxaloacetate + Propanoyl-CoA <=> 2-Methylcitrate. 2-Methylcitrate + CoA <=> Propanoyl-CoA + Oxaloacetate + H2O (R00931, EC 2.3.3.5). Catalysed by 2-methylcitrate synthase: prpC (LHA_1615).
2. 2-Methylcitrate <=> 2-Methyl-trans-aconitate. Reaction R11263. No gene is listed for this step.
3. 2-Methyl-trans-aconitate <=> (Z)-But-2-ene-1,2,3-tricarboxylate. Reaction R11264. No gene is listed for this step.
- Alternative to steps 2-3: 2-Methylcitrate <=> (Z)-But-2-ene-1,2,3-tricarboxylate. 2-Methylcitrate <=> (Z)-But-2-ene-1,2,3-tricarboxylate + H2O (R04424, EC 4.2.1.79). Catalysed by 2-methylcitrate dehydratase: prpD (LHA_1616).
4. (Z)-But-2-ene-1,2,3-tricarboxylate <=> (2S,3R)-3-Hydroxybutane-1,2,3-tricarboxylate. (2S,3R)-3-Hydroxybutane-1,2,3-tricarboxylate <=> (Z)-But-2-ene-1,2,3-tricarboxylate + H2O (R04425, EC 4.2.1.99). Catalysed by aconitate hydratase A / 2-methylisocitrate dehydratase: acn (LHA_1462).
5. (2S,3R)-3-Hydroxybutane-1,2,3-tricarboxylate <=> Succinate. (2S,3R)-3-Hydroxybutane-1,2,3-tricarboxylate <=> Pyruvate + Succinate (R00409, EC 4.1.3.30). Catalysed by methylisocitrate lyase: prpB (LHA_1614).
6. Succinate <=> Fumarate. Quinone + Succinate <=> Hydroquinone + Fumarate (R02164, EC 1.3.5.1). Catalysed by succinate dehydrogenase flavoprotein subunit: sdhA (LHA_2942); succinate dehydrogenase iron-sulfur subunit: sdhB (LHA_2941); succinate dehydrogenase cytochrome b subunit: sdhC (LHA_2944); succinate dehydrogenase membrane anchor subunit: sdhD (LHA_2943).
7. Fumarate <=> (S)-Malate. (S)-Malate <=> Fumarate + H2O (R01082, EC 4.2.1.2). Catalysed by fumarate hydratase, class I: fumB (LHA_2524); fumarate hydratase, class II: fumC (LHA_3210).
8. (S)-Malate <=> Oxaloacetate. (S)-Malate + NAD+ <=> Oxaloacetate + NADH + H+ (R00342, EC 1.1.1.37). Catalysed by malate dehydrogenase: mdh (LHA_0553).

Reaction sequence 2
1. beta-D-Glucose 6-phosphate <=> D-Glucono-1,5-lactone 6-phosphate. beta-D-Glucose 6-phosphate + NADP+ <=> D-Glucono-1,5-lactone 6-phosphate + NADPH + H+ (R02736, EC 1.1.1.363, 1.1.1.49). Catalysed by glucose-6-phosphate 1-dehydrogenase: zwf (LHA_1514).
2. D-Glucono-1,5-lactone 6-phosphate <=> 6-Phospho-D-gluconate. D-Glucono-1,5-lactone 6-phosphate + H2O <=> 6-Phospho-D-gluconate (R02035, EC 3.1.1.31). Catalysed by 6-phosphogluconolactonase: pgl (LHA_1515).
3. 6-Phospho-D-gluconate <=> 2-Dehydro-3-deoxy-6-phospho-D-gluconate. 6-Phospho-D-gluconate <=> 2-Dehydro-3-deoxy-6-phospho-D-gluconate + H2O (R02036, EC 4.2.1.12). Catalysed by phosphogluconate dehydratase: edd (LHA_1516).
4. 2-Dehydro-3-deoxy-6-phospho-D-gluconate <=> D-Glyceraldehyde 3-phosphate + Pyruvate (R05605, EC 4.1.2.14). Catalysed by 2-dehydro-3-deoxyphosphogluconate aldolase / (4S)-4-hydroxy-2-oxoglutarate aldolase: eda (LHA_1518), LHA_2152.

Reaction sequence 3
1. Acetyl-CoA <=> Acetyl phosphate. Acetyl-CoA + Orthophosphate <=> CoA + Acetyl phosphate (R00230, EC 2.3.1.8). Catalysed by phosphate acetyltransferase: LHA_2550; phosphate acetyltransferase: pta (LHA_1604).
2. Acetyl phosphate <=> Acetate. ATP + Acetate <=> ADP + Acetyl phosphate (R00315, EC 2.7.2.1). Catalysed by acetate kinase: ackA (LHA_1603), ackA (LHA_2549).

Reaction sequence 4 (genes listed for only part of it)
1. Acetyl-CoA <=> Pyruvate. 2 Reduced ferredoxin + Acetyl-CoA + CO2 + 2 H+ <=> 2 Oxidized ferredoxin + Pyruvate + CoA (R01196, EC 1.2.7.11). Catalysed by 2-oxoglutarate/2-oxoacid ferredoxin oxidoreductase subunit alpha: korA (LHA_2143); 2-oxoglutarate/2-oxoacid ferredoxin oxidoreductase subunit beta: korB (LHA_2142).
2. Pyruvate <=> Phosphoenolpyruvate. ATP + Pyruvate + H2O <=> AMP + Phosphoenolpyruvate + Orthophosphate (R00199, EC 2.7.9.2). Catalysed by pyruvate, water dikinase: ppsA (LHA_1228).
3. Phosphoenolpyruvate <=> Oxaloacetate. Reaction R00345. No gene is listed for this step.
- Alternative to steps 2-3: Pyruvate <=> Oxaloacetate. ATP + Pyruvate + HCO3- <=> ADP + Orthophosphate + Oxaloacetate (R00344, EC 6.4.1.1). Catalysed by pyruvate carboxylase subunit A: accC (LHA_2961); pyruvate carboxylase subunit B: pycB (LHA_0572).
4. Oxaloacetate <=> (S)-Malate. Reaction R00342 (mdh), as in step 8 of reaction sequence 1.
5. (S)-Malate <=> Fumarate. Reaction R01082 (fumB, fumC), as in step 7 of reaction sequence 1.
6. Fumarate <=> Succinate. Reaction R02164 (sdhA, sdhB, sdhC, sdhD), as in step 6 of reaction sequence 1.
7. Succinate <=> Succinyl-CoA. ATP + Succinate + CoA <=> ADP + Orthophosphate + Succinyl-CoA (R00405, EC 6.2.1.5). Catalysed by succinyl-CoA synthetase alpha subunit: sucD (LHA_2937); succinyl-CoA synthetase beta subunit: sucC (LHA_2938).
8. Succinyl-CoA <=> 2-Oxoglutarate. 2 Reduced ferredoxin + Succinyl-CoA + CO2 + 2 H+ <=> 2 Oxidized ferredoxin + 2-Oxoglutarate + CoA (R01197, EC 1.2.7.11, 1.2.7.3). Catalysed by 2-oxoglutarate/2-oxoacid ferredoxin oxidoreductase subunit alpha: korA; 2-oxoglutarate/2-oxoacid ferredoxin oxidoreductase subunit beta: korB.
9. 2-Oxoglutarate <=> Isocitrate. Isocitrate + NADP+ <=> 2-Oxoglutarate + CO2 + NADPH + H+ (R00267, EC 1.1.1.42). Catalysed by isocitrate dehydrogenase: icd (LHA_1241).
10. Isocitrate <=> cis-Aconitate. Isocitrate <=> cis-Aconitate + H2O (R01900, EC 4.2.1.3). Catalysed by aconitate hydratase: acn.
11. cis-Aconitate <=> Citrate. Citrate <=> cis-Aconitate + H2O (R01325, EC 4.2.1.3). Catalysed by aconitate hydratase: acn.
12. Citrate <=> (3S)-Citryl-CoA. Reaction R01322. No gene is listed for this step.
13. (3S)-Citryl-CoA <=> Oxaloacetate + Acetyl-CoA. Reaction R00354. No gene is listed for this step.

Reaction sequence 5 (genes listed for only part of it)
1. beta-D-Glucose 6-phosphate <=> D-Glucono-1,5-lactone 6-phosphate. Reaction R02736 (zwf), as in step 1 of reaction sequence 2. Alternatively: beta-D-Glucose 6-phosphate + NAD+ <=> D-Glucono-1,5-lactone 6-phosphate + NADH + H+ (R10907, EC 1.1.1.363). Catalysed by glucose-6-phosphate 1-dehydrogenase: zwf.
2. D-Glucono-1,5-lactone 6-phosphate <=> 6-Phospho-D-gluconate. Reaction R02035 (pgl), as in step 2 of reaction sequence 2.
3. 6-Phospho-D-gluconate <=> D-Ribulose 5-phosphate. Reaction R01528 or R10221. No gene is listed for this step.
4. D-Ribulose 5-phosphate <=> D-Xylulose 5-phosphate (R01529, EC 5.1.3.1). Catalysed by ribulose-phosphate 3-epimerase: rpe (LHA_1136).
5. From the product of step 3: D-Ribulose 5-phosphate <=> D-Ribose 5-phosphate. D-Ribose 5-phosphate <=> D-Ribulose 5-phosphate (R01056, EC 5.3.1.6). Catalysed by ribose 5-phosphate isomerase A: rpiA (LHA_3113).
6. D-Ribose 5-phosphate + D-Xylulose 5-phosphate <=> Sedoheptulose 7-phosphate + D-Glyceraldehyde 3-phosphate. Sedoheptulose 7-phosphate + D-Glyceraldehyde 3-phosphate <=> D-Ribose 5-phosphate + D-Xylulose 5-phosphate (R01641, EC 2.2.1.1). Catalysed by transketolase: tktA (LHA_0269).
7. Sedoheptulose 7-phosphate + D-Glyceraldehyde 3-phosphate <=> D-Erythrose 4-phosphate + D-Fructose 6-phosphate. Reaction R08575. No gene is listed for this step.
8. D-Erythrose 4-phosphate + D-Xylulose 5-phosphate <=> D-Fructose 6-phosphate + D-Glyceraldehyde 3-phosphate. D-Fructose 6-phosphate + D-Glyceraldehyde 3-phosphate <=> D-Erythrose 4-phosphate + D-Xylulose 5-phosphate (R01067, EC 2.2.1.1). Catalysed by transketolase: tktA.
9. D-Fructose 6-phosphate <=> alpha-D-Glucose 6-phosphate. alpha-D-Glucose 6-phosphate <=> D-Fructose 6-phosphate (R13199, EC 5.3.1.9). Catalysed by glucose-6-phosphate isomerase: pgi (LHA_1206).
10. alpha-D-Glucose 6-phosphate <=> beta-D-Glucose 6-phosphate (R02739, EC 5.3.1.9). Catalysed by glucose-6-phosphate isomerase: pgi.

Reaction sequence 6 (genes listed for only part of it)
1. CO2 + D-Ribulose 1,5-bisphosphate <=> 3-Phospho-D-glycerate. Reaction R00024. No gene is listed for this step.
2. 3-Phospho-D-glycerate <=> 3-Phospho-D-glyceroyl phosphate. ATP + 3-Phospho-D-glycerate <=> ADP + 3-Phospho-D-glyceroyl phosphate (R01512, EC 2.7.2.3). Catalysed by phosphoglycerate kinase: pgk (LHA_0271).
3. 3-Phospho-D-glyceroyl phosphate <=> D-Glyceraldehyde 3-phosphate. D-Glyceraldehyde 3-phosphate + Orthophosphate + NAD+ <=> 3-Phospho-D-glyceroyl phosphate + NADH + H+ (R01061, EC 1.2.1.12). Catalysed by glyceraldehyde 3-phosphate dehydrogenase (phosphorylating): epd (LHA_0270).
4. D-Glyceraldehyde 3-phosphate <=> Glycerone phosphate (R01015, EC 5.3.1.1). Catalysed by triosephosphate isomerase (TIM): tpi (LHA_2996).
5. D-Glyceraldehyde 3-phosphate + Glycerone phosphate <=> D-Fructose 1,6-bisphosphate. D-Fructose 1,6-bisphosphate <=> Glycerone phosphate + D-Glyceraldehyde 3-phosphate (R01068, EC 4.1.2.13). Catalysed by fructose-bisphosphate aldolase, class I: FBA (LHA_0577).
6. D-Fructose 1,6-bisphosphate <=> D-Fructose 6-phosphate. Reaction R00762. No gene is listed for this step.
7. D-Fructose 6-phosphate + D-Glyceraldehyde 3-phosphate <=> D-Erythrose 4-phosphate + D-Xylulose 5-phosphate. Reaction R01067 (tktA), as in step 8 of reaction sequence 5.
8. D-Erythrose 4-phosphate + Glycerone phosphate <=> Sedoheptulose 1,7-bisphosphate. Sedoheptulose 1,7-bisphosphate <=> Glycerone phosphate + D-Erythrose 4-phosphate (R01829, EC 4.1.2.13). Catalysed by fructose-bisphosphate aldolase, class I: FBA.
9. From the product of step 7: D-Erythrose 4-phosphate + D-Fructose 6-phosphate <=> Sedoheptulose 7-phosphate + D-Glyceraldehyde 3-phosphate. Reaction R08575. No gene is listed for this step.
10. From the product of step 8: Sedoheptulose 1,7-bisphosphate <=> Sedoheptulose 7-phosphate. Reaction R01845. No gene is listed for this step.
11. Sedoheptulose 7-phosphate + D-Glyceraldehyde 3-phosphate <=> D-Ribose 5-phosphate + D-Xylulose 5-phosphate. Reaction R01641 (tktA), as in step 6 of reaction sequence 5.
12. D-Ribose 5-phosphate <=> D-Ribulose 5-phosphate. Reaction R01056 (rpiA), as in step 5 of reaction sequence 5.
13. From the product of step 11: D-Xylulose 5-phosphate <=> D-Ribulose 5-phosphate. Reaction R01529 (rpe), as in step 4 of reaction sequence 5.
14. D-Ribulose 5-phosphate <=> D-Ribulose 1,5-bisphosphate. Reaction R01523. No gene is listed for this step.

Further reactions
- Acetyl-CoA <=> Malonyl-CoA. ATP + Acetyl-CoA + HCO3- <=> ADP + Orthophosphate + Malonyl-CoA (R00742, EC 6.4.1.2). Catalysed by acetyl-CoA carboxylase, biotin carboxylase subunit: accC (LHA_0568); acetyl-CoA carboxylase carboxyl transferase subunit alpha: accA (LHA_1212); acetyl-CoA carboxylase carboxyl transferase subunit beta: accD (LHA_1842); acetyl-CoA carboxylase biotin carboxyl carrier protein: accB (LHA_0569).
- 3-Hydroxypropionyl-CoA <=> Propenoyl-CoA. 3-Hydroxypropionyl-CoA <=> Propenoyl-CoA + H2O (R03045, EC 4.2.1.17). Catalysed by 3-hydroxyacyl-CoA dehydrogenase / enoyl-CoA hydratase / 3-hydroxybutyryl-CoA epimerase: yfcX (LHA_1544).
- Crotonoyl-CoA <=> (S)-3-Hydroxybutanoyl-CoA. (S)-3-Hydroxybutanoyl-CoA <=> Crotonoyl-CoA + H2O (R03026, EC 4.2.1.17). Catalysed by 3-hydroxyacyl-CoA dehydrogenase / enoyl-CoA hydratase / 3-hydroxybutyryl-CoA epimerase: yfcX.
- (S)-3-Hydroxybutanoyl-CoA <=> Acetoacetyl-CoA. (S)-3-Hydroxybutanoyl-CoA + NAD+ <=> Acetoacetyl-CoA + NADH + H+ (R01975, EC 1.1.1.35). Catalysed by 3-hydroxyacyl-CoA dehydrogenase / enoyl-CoA hydratase / 3-hydroxybutyryl-CoA epimerase: yfcX; 3-hydroxyacyl-CoA dehydrogenase: fadB (LHA_1830).
- Acetoacetyl-CoA <=> Acetyl-CoA. 2 Acetyl-CoA <=> CoA + Acetoacetyl-CoA (R00238, EC 2.3.1.16, 2.3.1.9). Catalysed by acetyl-CoA C-acetyltransferase: phbA (LHA_0785), LHA_0914, LHA_1543; acetyl-CoA acyltransferase: fadA (LHA_1829).
- 4-Hydroxy-2-oxopentanoate <=> Pyruvate + Acetaldehyde. Acetaldehyde + Pyruvate <=> 4-Hydroxy-2-oxopentanoate (R00750, EC 4.1.3.39). Catalysed by 4-hydroxy 2-oxovalerate aldolase: LHA_2302.
- Acetoacetyl-CoA <=> (R)-3-Hydroxybutanoyl-CoA. (R)-3-Hydroxybutanoyl-CoA + NADP+ <=> Acetoacetyl-CoA + NADPH + H+ (R01977, EC 1.1.1.36). Catalysed by acetoacetyl-CoA reductase: phbB (LHA_2918), phbB (LHA_2919).
- Oxaloacetate + Acetyl-CoA <=> Citrate. Citrate + CoA <=> Acetyl-CoA + H2O + Oxaloacetate (R00351, EC 2.3.3.1, 2.3.3.5). Catalysed by citrate synthase: gltA (LHA_1884); 2-methylcitrate synthase: prpC.
- Isocitrate <=> Oxalosuccinate. Isocitrate + NADP+ <=> Oxalosuccinate + NADPH + H+ (R01899, EC 1.1.1.42). Catalysed by isocitrate dehydrogenase: icd.
- Oxalosuccinate <=> 2-Oxoglutarate. Oxalosuccinate <=> 2-Oxoglutarate + CO2 (R00268, EC 1.1.1.42). Catalysed by isocitrate dehydrogenase: icd.
- 5-Aminopentanoate <=> 5-Oxopentanoate. 5-Aminopentanoate + 2-Oxoglutarate <=> 5-Oxopentanoate + L-Glutamate (R02274, EC 2.6.1.48). Catalysed by 4-aminobutyrate aminotransferase / (S)-3-amino-2-methylpropionate transaminase / 5-aminovalerate transaminase: gabT (LHA_0255).
- 5-Oxopentanoate <=> Glutarate. 5-Oxopentanoate + NAD+ + H2O <=> Glutarate + NADH + H+ (R02401, EC 1.2.1.20). Catalysed by succinate-semialdehyde dehydrogenase / glutarate-semialdehyde dehydrogenase: gabD (LHA_1558).
- Glutaryl-CoA <=> Crotonoyl-CoA. Glutaryl-CoA + Electron-transferring flavoprotein <=> Crotonoyl-CoA + Reduced electron-transferring flavoprotein + CO2 (R02488, EC 1.3.8.6). Catalysed by glutaryl-CoA dehydrogenase: GCDH (LHA_2871).
- D-Lysine <=> 6-Amino-2-oxohexanoate (R13034). Catalysed by D-lysine oxidase: dadA (LHA_2364).
- L-2-Aminoadipate 6-semialdehyde <=> L-2-Aminoadipate (R13037). Catalysed by L-aminoadipate-semialdehyde dehydrogenase: alh (LHA_1831).
- Glycine <=> L-Serine. 5,10-Methylenetetrahydrofolate + Glycine + H2O <=> Tetrahydrofolate + L-Serine (R00945, EC 2.1.2.1). Catalysed by glycine hydroxymethyltransferase: glyA (LHA_2325).
- Hydroxypyruvate <=> D-Glycerate. D-Glycerate + NAD+ <=> Hydroxypyruvate + NADH + H+ (R01388, EC 1.1.1.29). Catalysed by glycerate dehydrogenase: hprA (LHA_0649).
- 2-Phospho-D-glycerate <=> Phosphoenolpyruvate. 2-Phospho-D-glycerate <=> Phosphoenolpyruvate + H2O (R00658, EC 4.2.1.11). Catalysed by enolase 1/2/3: eno (LHA_2685).
- 5-Carboxy-2-pentenoyl-CoA <=> (3S)-3-Hydroxyadipyl-CoA. 5-Carboxy-2-pentenoyl-CoA + H2O <=> (3S)-3-Hydroxyadipyl-CoA (R06942, EC 4.2.1.17). Catalysed by 3-hydroxyacyl-CoA dehydrogenase / enoyl-CoA hydratase / 3-hydroxybutyryl-CoA epimerase: yfcX.
- (3S)-3-Hydroxyadipyl-CoA <=> 3-Oxoadipyl-CoA. (3S)-3-Hydroxyadipyl-CoA + NAD+ <=> 3-Oxoadipyl-CoA + NADH + H+ (R06941, EC 1.1.1.35). Catalysed by 3-hydroxyacyl-CoA dehydrogenase / enoyl-CoA hydratase / 3-hydroxybutyryl-CoA epimerase: yfcX.
- 3-Oxoadipyl-CoA <=> Succinyl-CoA. Succinyl-CoA + Acetyl-CoA <=> CoA + 3-Oxoadipyl-CoA (R00829, EC 2.3.1.16). Catalysed by acetyl-CoA acyltransferase: fadA.
- Acetate <=> Acetyl-CoA. ATP + Acetate + CoA <=> AMP + Diphosphate + Acetyl-CoA (R00235, EC 6.2.1.1). Catalysed by acetyl-CoA synthetase: acsA (LHA_0283).
- 10-Formyltetrahydrofolate <=> 5,10-Methenyltetrahydrofolate. 5,10-Methenyltetrahydrofolate + H2O <=> 10-Formyltetrahydrofolate + H+ (R01655, EC 3.5.4.9). Catalysed by methylenetetrahydrofolate dehydrogenase (NADP+) / methenyltetrahydrofolate cyclohydrolase: folD (LHA_1920).
- 5,10-Methenyltetrahydrofolate <=> 5,10-Methylenetetrahydrofolate. 5,10-Methylenetetrahydrofolate + NADP+ <=> 5,10-Methenyltetrahydrofolate + NADPH (R01220, EC 1.5.1.5). Catalysed by methylenetetrahydrofolate dehydrogenase (NADP+) / methenyltetrahydrofolate cyclohydrolase: folD.
- (2R)-3-Sulfolactate <=> 3-Sulfopyruvate. (2R)-3-Sulfolactate + NAD+ <=> 3-Sulfopyruvate + NADH + H+ (R07136, EC 1.1.1.37). Catalysed by malate dehydrogenase: mdh.
- L-Aspartate <=> 4-Phospho-L-aspartate. ATP + L-Aspartate <=> ADP + 4-Phospho-L-aspartate (R00480, EC 2.7.2.4). Catalysed by aspartate kinase: lysC (LHA_2273); bifunctional diaminopimelate decarboxylase / aspartate kinase: LHA_2285.
- 4-Phospho-L-aspartate <=> L-Aspartate 4-semialdehyde. L-Aspartate 4-semialdehyde + Orthophosphate + NADP+ <=> 4-Phospho-L-aspartate + NADPH + H+ (R02291, EC 1.2.1.11). Catalysed by aspartate-semialdehyde dehydrogenase: asd (LHA_0724).
- 5-Carboxymethyl-2-hydroxymuconate <=> 5-Carboxy-2-oxohept-3-enedioate (R04379, EC 5.3.3.10). Catalysed by 5-carboxymethyl-2-hydroxymuconate isomerase: LHA_0408.
- 3-Oxopropanoate <=> Acetyl-CoA. 3-Oxopropanoate + CoA + NAD+ <=> Acetyl-CoA + CO2 + NADH + H+ (R00705, EC 1.2.1.18, 1.2.1.27). Catalysed by malonate-semialdehyde dehydrogenase (acetylating) / methylmalonate-semialdehyde dehydrogenase: iolA (LHA_0281).
- 3-Oxopropanoate <=> Acetyl-CoA. 3-Oxopropanoate + CoA + NADP+ <=> Acetyl-CoA + CO2 + NADPH + H+ (R00706, EC 1.2.1.18). Catalysed by malonate-semialdehyde dehydrogenase (acetylating) / methylmalonate-semialdehyde dehydrogenase: iolA.
- D-Fructose 6-phosphate <=> D-Fructose 1,6-bisphosphate. ATP + D-Fructose 6-phosphate <=> ADP + D-Fructose 1,6-bisphosphate (R00756, EC 2.7.1.11). Catalysed by ATP-dependent phosphofructokinase / diphosphate-dependent phosphofructokinase: LHA_0942.
- (S)-Malate <=> Pyruvate + CO2. (S)-Malate + NADP+ <=> Pyruvate + CO2 + NADPH + H+ (R00216, EC 1.1.1.40). Catalysed by malate dehydrogenase (oxaloacetate-decarboxylating)(NADP+): LHA_2802.
- Glycolate <=> Glyoxylate. Glycolate + NAD+ <=> Glyoxylate + NADH + H+ (R00717, EC 1.1.1.29). Catalysed by glycerate dehydrogenase: hprA.
- Fumarate + Acetoacetate <=> 4-Fumarylacetoacetate. Acetoacetate + Fumarate <=> 4-Fumarylacetoacetate + H2O (R01364, EC 3.7.1.2). Catalysed by fumarylacetoacetate (FAA) hydrolase: LHA_1109.
- Pyruvate <=> Phosphoenolpyruvate. ATP + Pyruvate <=> ADP + Phosphoenolpyruvate (R00200, EC 2.7.1.40). Catalysed by pyruvate kinase: pykA (LHA_0272).
- Pyruvate <=> Acetyl-CoA. Pyruvate + CoA + NAD+ <=> Acetyl-CoA + CO2 + NADH + H+ (R00209, EC 1.2.1.104). Catalysed by pyruvate dehydrogenase E1 component: aceE (LHA_1897); dihydrolipoyl dehydrogenase: lpdA (LHA_1895); pyruvate dehydrogenase E2 component (dihydrolipoyllysine-residue acetyltransferase): aceF (LHA_1896).
- Succinate semialdehyde <=> Succinate. Succinate semialdehyde + NAD+ + H2O <=> Succinate + NADH + H+ (R00713, EC 1.2.1.16). Catalysed by succinate-semialdehyde dehydrogenase / glutarate-semialdehyde dehydrogenase: gabD.
- Succinate semialdehyde <=> Succinate. Succinate semialdehyde + NADP+ + H2O <=> Succinate + NADPH + H+ (R00714, EC 1.2.1.16, 1.2.1.79). Catalysed by succinate-semialdehyde dehydrogenase / glutarate-semialdehyde dehydrogenase: gabD.

Name of this pathway: Microbial metabolism in diverse environments - Legionella hackeliae
KEGG pathway lha01120
Class: Pathway map
